Fatty acid synthesis in Glutamicibacter arilaitensis KLBMP 5180
Subsystem of EMBL GEMs Glutamicibacter arilaitensis KLBMP 5180, a genome-scale metabolic model of Glutamicibacter arilaitensis KLBMP 5180. It holds 3 reactions and 2 genes.
The model file names no subsystems; reactions are grouped by the subsystem or pathway that their identifiers have in BiGG, VMH, KEGG or MetaCyc, so a group may be only a fragment of its pathway.

1. B-ketoacyl synthetase (octadecanoate), EC 2.3.1.41
   Acetyl-CoA + 23 H+ + 8 Malonyl-CoA + 16 NADPH => 8 CO2 + 9 CoA + 7 H2O + 16 NADP+ + Octadecanoate (n-C18:0)  (cytosol)
   Genes: WP_060701083.1 and WP_060701511.1

2. B-ketoacyl synthetase (n-C18:1)
   Acetyl-CoA + 22 H+ + 8 Malonyl-CoA + 15 NADPH => 8 CO2 + 9 CoA + 7 H2O + 15 NADP+ + Octadecenoate (n-C18:1)  (cytosol)
   Genes: WP_060701083.1 and WP_060701511.1

3. B-ketoacyl synthetase (n-C16:1)
   Acetyl-CoA + 19 H+ + 7 Malonyl-CoA + 13 NADPH => 7 CO2 + 8 CoA + 6 H2O + Hexadecenoate (n-C16:1) + 13 NADP+  (cytosol)
   Genes: WP_060701083.1 and WP_060701511.1

Genes: WP_060701083.1, WP_060701511.1